Ubiquinone and other terpenoid-quinone biosynthesis in Actinobacillus pleuropneumoniae L20
Subsystem of AGORA2 Actinobacillus pleuropneumoniae L20, a genome-scale metabolic model of Actinobacillus pleuropneumoniae L20, version 2.01. It holds 22 reactions and 21 genes.

1. oxidoreductase (2OMMBOX), EC 1.14.13.-
   2-Octaprenyl-3-methyl-6-methoxy-1,4-benzoquinone + NADPH + O2 => H2O + NADP+ + 2-Octaprenyl-3-methyl-5-hydroxy-6-methoxy-1,4-benzoquinone  (cytosol)
   Genes: 416269.6.1813_16.peg

2. 3-demethylubiquinone-9 3-o-methyltransferase (DMQMT2), EC 2.1.1.64
   S-Adenosyl-L-methionine + 2-Octaprenyl-3-methyl-5-hydroxy-6-methoxy-1,4-benzoquinone <=> S-Adenosyl-L-homocysteine + Ubiquinone-8  (cytosol)
   Genes: 416269.6.291_11.peg or 416269.6.291_11.peg

3. S-adenosylmethione:2-demthylmenaquinone methyltransferase (menaquinone 8) (AMMQT8r)
   2-Demethylmenaquinone 8 + S-Adenosyl-L-methionine <=> S-Adenosyl-L-homocysteine + H+ + Menaquinone 8  (cytosol)
   Genes: 416269.6.2065.peg

4. 2-heptaprenyl-1,4-naphthoquinone methyltransferase (EC 2.1.1.163) (PHYQS), EC 2.1.1.-
   S-Adenosyl-L-methionine + Demethylphylloquinone <=> S-Adenosyl-L-homocysteine + H+ + phylloquinone  (cytosol)
   Genes: g.1403.peg.1648

5. S-adenosylmethione:2-demthylmenaquinole methyltransferase (menaquinone 8) (AMMQLT8), EC 2.1.1.163
   2-Demethylmenaquinol 8 + S-Adenosyl-L-methionine => S-Adenosyl-L-homocysteine + H+ + Menaquinol 8  (cytosol)
   Genes: 416269.5.peg.1882 or 416269.5.peg.731

6. Chorismate pyruvate lyase (CHRPL), EC 4.1.3.40
   chorismate => 4-hydroxybenzoate + Pyruvate  (cytosol)
   Genes: 416269.6.1916_1.peg

7. Hydroxybenzoate octaprenyltransferase (HBZOPT), EC 2.5.1.39
   4-hydroxybenzoate + all-trans-Octaprenyl diphosphate => 3-Octaprenyl-4-hydroxybenzoate + Diphosphate  (cytosol)
   Genes: 416269.6.860_4.peg

8. Octaprenyl-hydroxybenzoate decarboxylase (OPHBDC), EC 4.1.1.-
   3-Octaprenyl-4-hydroxybenzoate + H+ => 2-Octaprenylphenol + CO2  (cytosol)
   Genes: 416269.6.1498_6.peg

9. 2-Octaprenylphenol hydroxylase (OPHHX)
   2-Octaprenylphenol + 0.5 O2 => 2-Octaprenyl-6-hydroxyphenol  (cytosol)
   Genes: 416269.5.peg.1884

10. 2-octaprenyl-6-hydroxyphenol methylase (OHPHM), EC 2.1.1.222, 2.1.1.64
   2-Octaprenyl-6-hydroxyphenol + S-Adenosyl-L-methionine => 2-Octaprenyl-6-methoxyphenol + S-Adenosyl-L-homocysteine + H+  (cytosol)
   Genes: 416269.6.291_11.peg or 416269.6.291_11.peg

11. 2-octaprenyl-6-methoxyphenol hydroxylase (2OMPHH), EC 1.14.13.-
   2-Octaprenyl-6-methoxyphenol + O2 => 2-Octaprenyl-6-methoxy-1,4-benzoquinone + H2O  (cytosol)
   Genes: 416269.6.338.peg

12. 3-Dimethylubiquinonol 3-methyltransferase (DMQMT), EC 2.1.1.64
   2-Octaprenyl-3-methyl-5-hydroxy-6-methoxy-1,4-benzoquinol + S-Adenosyl-L-methionine => S-Adenosyl-L-homocysteine + H+ + Ubiquinol-8  (cytosol)
   Genes: 416269.5.peg.273

13. isochorismate synthase (ICHORS), EC 5.4.99.6
   chorismate <=> Isochorismate  (cytosol)
   Genes: 416269.6.1090.peg

14. 2-succinyl-5-enolpyruvyl-6-hydroxy-3-cyclohexene-1-carboxylic-acid synthase (SEPHCHS), EC 2.2.1.9
   2-Oxoglutarate + H+ + Isochorismate => 2-Succinyl-5-enolpyruvyl-6-hydroxy-3-cyclohexene-1-carboxylate + CO2  (cytosol)
   Genes: 416269.6.1819.peg

15. 2-succinyl-6-hydroxy-2,4-cyclohexadiene-1-carboxylate synthase (SHCHCS3), EC 4.2.99.20
   2-Succinyl-5-enolpyruvyl-6-hydroxy-3-cyclohexene-1-carboxylate => 2-Succinyl-6-hydroxy-2,4-cyclohexadiene-1-carboxylate + Pyruvate  (cytosol)
   Genes: 416269.6.1818.peg

16. O-succinylbenzoate-CoA synthase (SUCBZS), EC 4.2.1.-
   2-Succinyl-6-hydroxy-2,4-cyclohexadiene-1-carboxylate => H2O + o-Succinylbenzoate  (cytosol)
   Genes: 416269.6.362.peg

17. o-succinylbenzoate-CoA ligase (SUCBZL), EC 6.2.1.26
   ATP + CoA + o-Succinylbenzoate => AMP + Diphosphate + O-Succinylbenzoyl-CoA  (cytosol)
   Genes: 416269.6.786.peg

18. 1,4-dihydroxy-2-naphthoyl-CoA synthase (DHNAS)
   H+ + O-Succinylbenzoyl-CoA => 1,4-Dihydroxy-2-naphthoyl-CoA + H2O  (cytosol)
   Genes: 416269.5.peg.1736

19. 1,4-dihydroxy-2-naphthoyl-CoA hydrolase (NCOAH)
   1,4-Dihydroxy-2-naphthoyl-CoA + H2O => CoA + 1,4-Dihydroxy-2-naphthoate + H+  (cytosol)
   Genes: 416269.6.1482.peg

20. 1,4-dihydroxy-2-naphthoate octaprenyltransferase (DHNAOT)
   1,4-Dihydroxy-2-naphthoate + all-trans-Octaprenyl diphosphate => 2-Demethylmenaquinone 8 + CO2 + H+ + Diphosphate  (cytosol)
   Genes: 416269.6.1522.peg

21. naphthoate synthase (NPHS), EC 4.1.3.36
   O-Succinylbenzoyl-CoA => CoA + 1,4-Dihydroxy-2-naphthoate  (cytosol)
   Genes: 416269.6.1899.peg

22. 2-Octaprenyl-6-methoxy-benzoquinol methylase (OMBZLM), EC 2.1.1.201
   2-Octaprenyl-6-methoxy-1,4-benzoquinol + S-Adenosyl-L-methionine => 2-Octaprenyl-3-methyl-6-methoxy- 1,4-benzoquinol + S-Adenosyl-L-homocysteine + H+  (cytosol)
   Genes: 416269.5.peg.1882 or 416269.5.peg.731

Genes: 416269.6.1813_16.peg, 416269.6.338.peg, 416269.5.peg.1882, 416269.5.peg.731, 416269.6.2065.peg, 416269.6.1916_1.peg, 416269.6.1522.peg, 416269.5.peg.1736, 416269.5.peg.273, 416269.6.291_11.peg, 416269.6.860_4.peg, 416269.6.1090.peg, 416269.6.1482.peg, 416269.6.1899.peg, 416269.6.1498_6.peg, 416269.5.peg.1884, g.1403.peg.1648, 416269.6.1819.peg, 416269.6.1818.peg, 416269.6.786.peg, 416269.6.362.peg